One subsystem of lane821s003041_shovill (franciscozorrilla/soil_auxo), a genome-scale metabolic model of an organism or community that the file does not name: 20 reactions and 26 genes.
The model file names no subsystems; reactions are grouped by the subsystem or pathway that their identifiers have in BiGG, VMH, KEGG or MetaCyc, so a group may be only a fragment of its pathway.

reaction | equation | compartment | EC | gene rule | PMID
3-deoxy-D-arabino-heptulosonate 7-phosphate synthetase | D-Erythrose 4-phosphate + H2O + Phosphoenolpyruvate => 2-Dehydro-3-deoxy-D-arabino-heptonate 7-phosphate + Phosphate | cytosol | 2.5.1.54 | contig00002_68 | -
3-dehydroquinate synthase | 2-Dehydro-3-deoxy-D-arabino-heptonate 7-phosphate => 3-Dehydroquinate + Phosphate | cytosol | 4.2.3.4 | contig00018_54 | -
3-dehydroquinate dehydratase, irreversible | 3-Dehydroquinate => 3-Dehydroshikimate + H2O | cytosol | 4.2.1.10 | contig00004_228 | -
Shikimate dehydrogenase | 3-Dehydroshikimate + H+ + NADPH <=> NADP+ + Shikimate | cytosol | 1.1.1.25, 1.1.1.282 | contig00006_25 | -
Shikimate kinase | ATP + Shikimate => ADP + H+ + Shikimate 5-phosphate | cytosol | 2.7.1.71 | contig00006_194 | -
3-phosphoshikimate 1-carboxyvinyltransferase | Phosphoenolpyruvate + Shikimate 5-phosphate <=> 5-O-(1-Carboxyvinyl)-3-phosphoshikimate + Phosphate | cytosol | 2.5.1.19 | contig00018_50 | -
Chorismate synthase | 5-O-(1-Carboxyvinyl)-3-phosphoshikimate => Chorismate + Phosphate | cytosol | 4.2.3.5 | contig00018_55 | -
Anthranilate synthase | Chorismate + L-Glutamine => Anthranilate + L-Glutamate + H+ + Pyruvate | cytosol | 4.1.3.27 | contig00002_326 or contig00002_327 or contig00028_49 or (contig00002_325 and contig00028_49) or (contig00006_175 and contig00006_176) | -
Anthranilate phosphoribosyltransferase | Anthranilate + 5-Phospho-alpha-D-ribose 1-diphosphate => Diphosphate + N-(5-Phospho-D-ribosyl)anthranilate | cytosol | 2.4.2.18 | contig00002_326 | -
Phosphoribosylanthranilate isomerase (irreversible) | N-(5-Phospho-D-ribosyl)anthranilate => 1-(2-Carboxyphenylamino)-1-deoxy-D-ribulose 5-phosphate | cytosol | 5.3.1.24 | contig00002_327 or contig00002_328 | -
Indole-3-glycerol-phosphate synthase | 1-(2-Carboxyphenylamino)-1-deoxy-D-ribulose 5-phosphate + H+ => C'-(3-Indolyl)-glycerol 3-phosphate + CO2 + H2O | cytosol | 4.1.1.48 | contig00002_327 | -
Tryptophan synthase (indoleglycerol phosphate) | C'-(3-Indolyl)-glycerol 3-phosphate + L-Serine => Glyceraldehyde 3-phosphate + H2O + L-Tryptophan | cytosol | 4.2.1.20 | contig00002_329 or contig00002_330 or (contig00002_329 and contig00002_330) | -
Tryptophan synthase (indoleglycerol phosphate) | C'-(3-Indolyl)-glycerol 3-phosphate => Glyceraldehyde 3-phosphate + Indole | cytosol | 4.1.2.8, 4.2.1.20 | - | -
Tryptophan synthase (indole) | Indole + L-Serine => H2O + L-Tryptophan | cytosol | 4.2.1.122, 4.2.1.20 | contig00002_329 | -
Phenylalanine transaminase | 2-Oxoglutarate + L-Phenylalanine <=> L-Glutamate + Phenylpyruvate | cytosol | 2.6.1.1, 2.6.1.5, 2.6.1.57, 2.6.1.9 | contig00002_231 or contig00004_156 or contig00004_157 or contig00005_63 or contig00010_57 or contig00018_52 | -
Tyrosine transaminase | 2-Oxoglutarate + L-Tyrosine <=> 3-(4-Hydroxyphenyl)pyruvate + L-Glutamate | cytosol | 2.6.1.1, 2.6.1.5, 2.6.1.57, 2.6.1.9 | contig00002_231 or contig00004_156 or contig00010_57 or contig00018_52 | -
Tyrosine transaminase  irreversible | 3-(4-Hydroxyphenyl)pyruvate + L-Glutamate => 2-Oxoglutarate + L-Tyrosine | cytosol | 2.6.1.1, 2.6.1.5, 2.6.1.57, 2.6.1.9 | contig00004_157 or contig00005_63 | -
Chorismate mutase | Chorismate => Prephenate | cytosol | 5.4.99.5 | contig00002_309 or contig00002_68 or contig00018_53 | -
Prephenate dehydrogenase | NAD+ + Prephenate => 3-(4-Hydroxyphenyl)pyruvate + CO2 + NADH | cytosol | 1.3.1.12 | contig00018_51 | -
Prephenate dehydratase | H+ + Prephenate => CO2 + H2O + Phenylpyruvate | cytosol | 4.2.1.51, 4.2.1.91 | contig00002_310 | -

Subsystem: Tyrosine, Tryptophan, and Phenylalanine Metabolism